Pantothenate and CoA biosynthesis in Lacticaseibacillus nasuensis JCM 17158
Subsystem of Lactobacillus nasuensis JCM 17158 (Tjmoutinho/Lactobacillus), a genome-scale metabolic model of Lacticaseibacillus nasuensis JCM 17158. It holds 10 reactions and 8 genes.
The model file names no subsystems; reactions are grouped by the subsystem or pathway that their identifiers have in BiGG, VMH, KEGG or MetaCyc, so a group may be only a fragment of its pathway.

1. ATP:pantothenate 4'-phosphotransferase, EC 2.7.1.33
   ATP + PAN ⇌ ADP + H+ + 4-phosphopantothenate  (cytosol)
   Genes: 1291734_._3_._peg_._3119 or 1291734_._3_._peg_._3119

2. (R)-4'-Phosphopantothenate:L-cysteine ligase, EC 6.3.2.5
   CTP + L-Cysteine + 4-phosphopantothenate → PPi + CMP + 2 H+ + (R)-4'-Phosphopantothenoyl-L-cysteine  (cytosol)
   Genes: 1291734_._3_._peg_._3322 or 1291734_._3_._peg_._3361

3. ATP:pantothenate 4'-phosphotransferase, EC 2.7.1.33
   ATP + N-Pantothenoylcysteine ⇌ ADP + H+ + (R)-4'-Phosphopantothenoyl-L-cysteine  (cytosol)
   Genes: 1291734_._3_._peg_._3119

4. N-[(R)-4'-Phosphopantothenoyl]-L-cysteine carboxy-lyase, EC 4.1.1.36
   H+ + (R)-4'-Phosphopantothenoyl-L-cysteine → CO2 + Phosphopantetheine  (cytosol)
   Genes: (1291734_._3_._peg_._3322 or 1291734_._3_._peg_._3361) and (1291734_._3_._peg_._3322 or 1291734_._3_._peg_._3361)

5. ATP:pantetheine-4'-phosphate adenylyltransferase, EC 2.7.7.3
   ATP + Phosphopantetheine ⇌ PPi + Dephospho-CoA  (cytosol)
   Genes: 1291734_._3_._peg_._1968

6. ATP:dephospho-CoA 3'-phosphotransferase, EC 2.7.1.24
   ATP + Dephospho-CoA → ADP + CoA + H+  (cytosol)
   Genes: 1291734_._3_._peg_._3245

7. ATP:pantothenate 4'-phosphotransferase, EC 2.7.1.33, 2.7.1.34
   ATP + Pantetheine ⇌ ADP + H+ + Phosphopantetheine  (cytosol)
   Genes: 1291734_._3_._peg_._3119

8. (R)-4'-Phosphopantothenate:L-cysteine ligase, EC 6.3.2.5, 6.3.2.51
   ATP + L-Cysteine + 4-phosphopantothenate → PPi + AMP + 2 H+ + (R)-4'-Phosphopantothenoyl-L-cysteine  (cytosol)
   Genes: 1291734_._3_._peg_._3322 or 1291734_._3_._peg_._3361

9. 5,10-Methylenetetrahydrofolate:3-methyl-2-oxobutanoate hydroxymethyltransferase, EC 2.1.2.11
   H2O + 3-Methyl-2-oxobutanoate + 5-10-Methylenetetrahydrofolate ⇌ Tetrahydrofolate + 2-Dehydropantoate  (cytosol)
   Genes: 1291734_._3_._peg_._711 or 1291734_._3_._peg_._713 or 1291734_._3_._peg_._714

10. CoA:apo-[acyl-carrier-protein] pantetheinephosphotransferase, EC 2.7.8.-, 2.7.8.7
   CoA + apo-ACP → Adenosine 3-5-bisphosphate + ACP  (cytosol)